Lipopolysaccharide biosynthesis in Glaciecola nitratireducens (strain JCM 12485 / KCTC 12276 / FR1064)
Subsystem of Path2Models BMID000000141730, a genome-scale metabolic model of Glaciecola nitratireducens (strain JCM 12485 / KCTC 12276 / FR1064). It holds 19 reactions and 26 genes.
The model assigns no subsystems; reactions are grouped by the KEGG pathway of their KEGG reaction, so a group may be only a fragment of its pathway. Arrows are two-way because the pipeline did not curate directions.

- sedoheptulose 7-phosphate(2-) ⇌ D-glycero-beta-D-manno-heptose 7-phosphate in the intracellular. D-glycero-beta-D-manno-heptose-7-phosphate aldose-ketose-isomerase (EC 5.3.1.28), encoded by GNIT_2379. KEGG R05645.
- H(+) + D-glycero-beta-D-manno-heptose 1,7-bisphosphate + ADP ⇌ D-glycero-beta-D-manno-heptose 7-phosphate + ATP in the intracellular. ATP:D-glycero-beta-D-manno-heptose 7-phosphate 1-phosphotransferase (EC 2.7.1.167), encoded by GNIT_2573. KEGG R05646.
- D-glycero-beta-D-manno-heptose 1,7-bisphosphate + H2O ⇌ D-glycero-beta-D-manno-heptose 1-phosphate + phosphate in the intracellular. D-glycero-beta-D-manno-heptose 1,7-bisphosphate 7-phosphohydrolase (EC 3.1.3.82), encoded by GNIT_1994. KEGG R05647.
- H(+) + D-glycero-beta-D-manno-heptose 1-phosphate + ATP ⇌ diphosphate(3-) + ADP-D-glycero-D-manno-heptose(2-) in the intracellular. ATP:D-glycero-beta-D-manno-heptose 1-phosphate adenylyltransferase (EC 2.7.7.70), encoded by GNIT_2573 or MetaCyc_GJU2_2573_MONOMER. KEGG R05644.
- H(+) + diphosphate(3-) + CMP-3-deoxy-D-manno-octulosonate ⇌ CTP(3-) + 3-deoxy-D-manno-octulosonate in the intracellular. CTP:3-deoxy-D-manno-octulosonate cytidylyltransferase (EC 2.7.7.38), encoded by GNIT_2049 or MetaCyc_GJU2_2049_MONOMER. KEGG R03351.
- phosphate + 3-deoxy-D-manno-octulosonate ⇌ 8-phosphonato-3-deoxy-D-manno-oct-2-ulosonate(3-) + H2O in the intracellular. 3-Deoxy-D-manno-octulosonate-8-phosphate 8-phosphohydrolase (EC 3.1.3.45), encoded by GNIT_0890 or MetaCyc_GJU2_890_MONOMER. KEGG R03350.
- D-arabinose 5-phosphate + H2O + phosphoenolpyruvate ⇌ 8-phosphonato-3-deoxy-D-manno-oct-2-ulosonate(3-) + phosphate in the intracellular. phosphoenolpyruvate:D-arabinose-5-phosphate C-(1-carboxyvinyl)transferase (phosphate-hydrolysing, 2-carboxy-2-oxoethyl-forming) (EC 2.5.1.55, 4.1.2.16), encoded by GNIT_2138 or MetaCyc_GJU2_2138_MONOMER. KEGG R03254.
- (KDO)2-(lauroyl)-lipid IVA + holo-[acyl-carrier protein] ⇌ a dodecanoyl-[acp] + (KDO)2-lipid IVA in the intracellular. R05146 (EC 2.3.1.-), encoded by GNIT_2578 or MetaCyc_GJU2_2578_MONOMER. KEGG R05146.
- H(+) + CMP + (KDO)2-lipid IVA ⇌ (KDO)-lipid IVA + CMP-3-deoxy-D-manno-octulosonate in the intracellular. CMP-3-deoxy-D-manno-oct-2-ulosonate:(KDO)-lipid IVA 3-deoxy-D-manno-oct-2-ulosonate transferase (EC 2.4.99.13), encoded by GNIT_0382 or MetaCyc_GJU2_382_MONOMER. KEGG R05074, R06285.
- H(+) + (KDO)-lipid IVA + CMP ⇌ lipid IVA(4-) + CMP-3-deoxy-D-manno-octulosonate in the intracellular. CMP-3-deoxy-D-manno-oct-2-ulosonate:lipid IVA 3-deoxy-D-manno-oct-2-ulosonate transferase (EC 2.4.99.12), encoded by GNIT_0382 or MetaCyc_GJU2_382_MONOMER. KEGG R04658.
- H(+) + lipid IVA(4-) + ADP ⇌ lipid A disaccharide + ATP in the intracellular. ATP:2,3,2',3'-tetrakis(3-hydroxytetradecanoyl)-D-glucosaminyl-beta-D-1,6-glucosaminyl-alpha-phosphate 4-O'-phosphotransferase (EC 2.7.1.130), encoded by GNIT_2051 or MetaCyc_GJU2_2051_MONOMER. KEGG R04657.
- H(+) + lipid A disaccharide + UDP ⇌ UDP-2,3-bis(3-hydroxytetradecanoyl)-D-glucosamine(2-) + lipid X(2-) in the intracellular. UDP-2,3-bis(3-hydroxytetradecanoyl)glucosamine:2,3-bis-(3-hydroxytetradecanoyl)-alpha-D-glucosaminyl-1-phosphate 2,3-bis(3-hydroxytetradecanoyl)-glucosaminyltransferase (EC 2.4.1.182), encoded by GNIT_2445 or MetaCyc_GJU2_2445_MONOMER. KEGG R04606.
- 2 H(+) + lipid X(2-) + UMP(2-) ⇌ UDP-2,3-bis(3-hydroxytetradecanoyl)-D-glucosamine(2-) + H2O in the intracellular. UDP-2,3-bis[(3R)-3-hydroxymyristoyl]-alpha-D-glucosamine 2,3-bis[(3R)-3-hydroxymyristoyl]-beta-D-glucosaminyl 1-phosphate phosphohydrolase (EC 3.6.1.54), encoded by GNIT_1469 or MetaCyc_GJU2_1469_MONOMER. KEGG R04549.
- UDP-2,3-bis(3-hydroxytetradecanoyl)-D-glucosamine(2-) + holo-[acyl-carrier protein] ⇌ (3R)-3-Hydroxytetradecanoyl-[acyl-carrier protein] + UDP-3-O-[(3R)-3-hydroxytetradecanoyl]-D-glucosamine(1-) in the intracellular. (3R)-3-hydroxymyristoyl-[acyl-carrier protein]:UDP-3-O-[(3R)-3-hydroxymyristoyl]-alpha-D-glucosamine N-acetyltransferase (EC 2.3.1.191), encoded by GNIT_1101. KEGG R04550.
- UDP-3-O-[(3R)-3-hydroxytetradecanoyl]-N-acetyl-alpha-D-glucosamine + holo-[acyl-carrier protein] ⇌ (3R)-3-Hydroxytetradecanoyl-[acyl-carrier protein] + UDP-N-acetyl-alpha-D-glucosamine(2-) in the intracellular. (R)-3-Hydroxytetradecanoly-[acyl-carrier-protein]:UDP-N-acetyl-glucosamine 3-O-(3-hydroxytetradecanoyl)transferase (EC 2.3.1.129), encoded by GNIT_2446. KEGG R04567.
- H2O + UDP-3-O-[(3R)-3-hydroxytetradecanoyl]-N-acetyl-alpha-D-glucosamine ⇌ UDP-3-O-[(3R)-3-hydroxytetradecanoyl]-D-glucosamine(1-) + acetate in the intracellular. UDP-3-O-[(3R)-3-hydroxymyristoyl]-N-acetylglucosamine amidohydrolase (EC 3.5.1.108), encoded by GNIT_2690 or MetaCyc_GJU2_2690_MONOMER. KEGG R04587.
- H(+) + 4-phospho-(KDO)-lipid IVA + ADP ⇌ (KDO)-lipid IVA + ATP in the intracellular. ATP:(KDO)-lipid IVA 3-deoxy-alpha-D-manno-oct-2-ulopyranose 4-phosphotransferase (EC 2.7.1.166), encoded by GNIT_0061 or MetaCyc_GJU2_61_MONOMER. KEGG R09767.
- H2O + D-glycero-alpha-D-manno-heptose 1,7-bisphosphate ⇌ D-glycero-alpha-D-manno-heptose 1-phosphate + phosphate in the intracellular. D-glycero-alpha-D-manno-heptose 1,7-bisphosphate 7-phosphohydrolase (EC 3.1.3.83), encoded by GNIT_1994. KEGG R09771.
- sedoheptulose 7-phosphate(2-) ⇌ D-glycero-alpha-D-manno-heptose 7-phosphate in the intracellular. D-glycero-alpha-D-manno-heptose 7-phosphate aldose-ketose-isomerase (EC 5.3.1.28), encoded by GNIT_2379. KEGG R09769.

Genes: GNIT_2049, MetaCyc_GJU2_2049_MONOMER, GNIT_0890, MetaCyc_GJU2_890_MONOMER, GNIT_2051, MetaCyc_GJU2_2051_MONOMER, GNIT_2445, MetaCyc_GJU2_2445_MONOMER, GNIT_2379, GNIT_1994, GNIT_2573, MetaCyc_GJU2_2573_MONOMER, GNIT_2578, MetaCyc_GJU2_2578_MONOMER, GNIT_0382, MetaCyc_GJU2_382_MONOMER, GNIT_1469, MetaCyc_GJU2_1469_MONOMER, GNIT_2138, MetaCyc_GJU2_2138_MONOMER, GNIT_1101, GNIT_2690, MetaCyc_GJU2_2690_MONOMER, GNIT_2446, GNIT_0061, MetaCyc_GJU2_61_MONOMER